Pyrimidine metabolism in Nitratidesulfovibrio vulgaris RCH1
Subsystem of Desulfovibrio_3 (cgj-tang/MAMBO_MCMC_run), a genome-scale metabolic model of Nitratidesulfovibrio vulgaris RCH1. It holds 30 reactions and 34 genes.
The model file names no subsystems; reactions are grouped by the subsystem or pathway that their identifiers have in BiGG, VMH, KEGG or MetaCyc, so a group may be only a fragment of its pathway.

- ATP + CMP + H+ <=> ADP + CDP in the cytosol_0. ATP:CMP phosphotransferase (EC 2.7.4.14, 2.7.4.25), encoded by fig|573059.4.peg.1025.
- ATP + CDP <=> ADP + CTP in the cytosol_0. ATP CDP phosphotransferase (EC 2.7.4.6), encoded by fig|573059.4.peg.2271.
- CTP + trdrd => H2O + dCTP + trdox in the cytosol_0. 2 Deoxyuridine 5 triphosphate oxydized thioredoxin 2 oxidoreductase (EC 1.17.4.2), encoded by (fig|573059.4.peg.296) or (fig|573059.4.peg.2882).
- ATP + dCDP <=> ADP + dCTP in the cytosol_0. ATP dCDP phosphotransferase (EC 2.7.4.6), encoded by fig|573059.4.peg.2271.
- NADPH + H+ + trdox <=> NADP + trdrd in the cytosol_0. NADPH oxidized thioredoxin oxidoreductase (EC 1.6.4.5, 1.8.1.9), encoded by (fig|573059.4.peg.1930) or (fig|573059.4.peg.280) or (fig|573059.4.peg.372) or (fig|573059.4.peg.1567).
- UTP + trdrd => H2O + dUTP + trdox in the cytosol_0. 2 Deoxyuridine 5 triphosphate oxydized thioredoxin 2 oxidoreductase (EC 1.17.4.2), encoded by (fig|573059.4.peg.296) or (fig|573059.4.peg.2882).
- ATP + dUDP <=> ADP + dUTP in the cytosol_0. ATP dUDP phosphotransferase (EC 2.7.4.6), encoded by fig|573059.4.peg.2271.
- H2O + dUTP => PPi + 2 H+ + dUMP in the cytosol_0. dUTP nucleotidohydrolase (EC 3.6.1.19, 3.6.1.23), encoded by (fig|573059.4.peg.2287) or (fig|573059.4.peg.1735).
- ATP + H+ + dUMP <=> ADP + dUDP in the cytosol_0. ATP dUMP phosphotransferase (EC 2.7.4.4, 2.7.4.9), encoded by fig|573059.4.peg.896.
- H2O + dUMP => Phosphate + Deoxyuridine in the cytosol_0. 2 Deoxyuridine 5 monophosphate phosphohydrolase (EC 3.1.3.5), encoded by fig|573059.4.peg.2097.
- Phosphate + Deoxyuridine <=> Uracil + deoxyribose-1-phosphate in the cytosol_0. deoxyuridine:orthophosphate 2-deoxy-D-ribosyltransferase (EC 2.4.2.1, 2.4.2.23, 2.4.2.3), encoded by fig|573059.4.peg.2177.
- Uracil + ribose-5-phosphate => H2O + Pseudouridine 5'-phosphate in the cytosol_0. uracil hydro lyase adding D ribose 5 phosphatepseudouridine 5 phosphate forming (EC 3.2.-.-, 4.2.1.70), encoded by ((fig|573059.4.peg.512) and (fig|573059.4.peg.908)) or ((fig|573059.4.peg.3125) and unknown gene and ((fig|573059.4.peg.2616) or (fig|573059.4.peg.1021)) and unknown gene and (fig|573059.4.peg.1726) and unknown gene).
- Uracil + PRPP => PPi + H+ + UMP in the cytosol_0. UMP diphosphate phospho alpha D ribosyltransferase (EC 2.4.2.9), encoded by (fig|573059.4.peg.1371) and ((fig|573059.4.peg.1371) or (fig|573059.4.peg.1022)).
- ATP + H+ + UMP <=> ADP + UDP in the cytosol_0. ATP UMP phosphotransferase (EC 2.7.4.14, 2.7.4.22, 2.7.4.4), encoded by (fig|573059.4.peg.1472) or (fig|573059.4.peg.896).
- 5-10-Methylenetetrahydrofolate + dUMP + FADH2 => FAD + H+ + Tetrahydrofolate + dTMP in the cytosol_0. 5 10 methylenetetrahydrofolate NADPH dUMP C methyltransferase (EC 2.1.1.148), encoded by unknown gene.
- ATP + H+ + dTMP <=> ADP + dTDP in the cytosol_0. ATP:dTMP phosphotransferase (EC 2.7.4.12, 2.7.4.13, 2.7.4.9), encoded by fig|573059.4.peg.2095.
- ATP + dTDP <=> ADP + TTP in the cytosol_0. ATP dTDP phosphotransferase (EC 2.7.4.6), encoded by fig|573059.4.peg.2271.
- ATP + NH3 + UTP <=> ADP + Phosphate + CTP + 2 H+ in the cytosol_0. UTP:ammonia ligase(ADP-forming) (EC 6.3.4.2), encoded by (fig|573059.4.peg.1774) or (fig|573059.4.peg.1091).
- ATP + H+ + dCMP <=> ADP + dCDP in the cytosol_0. ATP dCMP phosphotransferase (EC 2.7.4.14, 2.7.4.25), encoded by fig|573059.4.peg.1025.
- H2O + H+ + dCMP => NH3 + dUMP in the cytosol_0. dCMP aminohydrolase (EC 3.5.4.12), encoded by fig|573059.4.peg.1190.
- PRPP + Orotate => PPi + H+ + Orotidylic acid in the cytosol_0. Orotidine 5 phosphate diphosphate phospho alpha D ribosyl transferase (EC 2.4.2.10), encoded by (fig|573059.4.peg.2877) or (fig|573059.4.peg.202).
- H+ + Orotidylic acid => CO2 + UMP in the cytosol_0. orotidine 5 phosphate carboxy lyase UMP forming (EC 4.1.1.23), encoded by fig|573059.4.peg.897.
- H2O + S-Dihydroorotate <=> H+ + N-Carbamoyl-L-aspartate in the cytosol_0. (S)-Dihydroorotate amidohydrolase (EC 3.5.2.3), encoded by fig|573059.4.peg.2832.
- ITP + Cytidine <=> CMP + H+ + IDP in the cytosol_0. ITP:cytidine 5'-phosphotransferase (EC 2.7.1.48), encoded by fig|573059.4.peg.1025.
- H2O + 2 ATP + L-Glutamine + H2CO3 => 2 ADP + Phosphate + L-Glutamate + 2 H+ + Carbamoylphosphate in the cytosol_0. hydrogen carbonate L glutamine amido ligase ADP forming carbamate phosphorylating (EC 6.3.5.5), encoded by (fig|573059.4.peg.3049) and (fig|573059.4.peg.203).
- L-Aspartate + Carbamoylphosphate => Phosphate + H+ + N-Carbamoyl-L-aspartate in the cytosol_0. Carbamoyl-phosphate:L-aspartate carbamoyltransferase (EC 2.1.3.2), encoded by fig|573059.4.peg.2831.
- H2O + H+ + Deoxycytidine => NH3 + Deoxyuridine in the cytosol_0. Deoxycytidine aminohydrolase (EC 3.5.4.14, 3.5.4.5), encoded by fig|573059.4.peg.319.
- H2O + H+ + Cytidine => NH3 + Uridine in the cytosol_0. Cytidine aminohydrolase (EC 3.5.4.5), encoded by fig|573059.4.peg.319.
- ATP + UDP <=> ADP + UTP in the cytosol_0. ATP UDP phosphotransferase (EC 2.7.4.6), encoded by fig|573059.4.peg.2271.
- H2O + ATP + L-Glutamine + UTP => ADP + Phosphate + L-Glutamate + CTP + 2 H+ in the cytosol_0. UTP L glutamine amido ligase ADP forming (EC 6.3.4.2), encoded by (fig|573059.4.peg.1774) or (fig|573059.4.peg.1091).